Terpenoid backbone biosynthesis in an organism or community that the file does not name
Subsystem of Aliivibrio_sp_A16_bc60_testmultiplegenomes (TheMEMOLab/SalmonMicrobialGenomeAtlas_SMGA), a genome-scale metabolic model of an organism or community that the file does not name. It holds 12 reactions and 10 genes.
The model file names no subsystems; reactions are grouped by the subsystem or pathway that their identifiers have in BiGG, VMH, KEGG or MetaCyc, so a group may be only a fragment of its pathway.

reaction | equation | compartment | EC | gene rule | PMID
R_rxn01501: Mevalonate NADP plus oxidoreductase CoA acylating | 2 H+ + 2 NADPH + Hydroxymethylglutaryl CoA -> 2 NADP+ + CoA + mev_R | cytosol | 1.1.1.34 | Aliivibrio_sp._A16_bc60__testmultiplegenomes.RAST.CDS.3412 | -
R_rxn03907: CTP 2 C Methyl D erythritol 4 phosphate cytidylyltransferase | CTP + 2-C-methyl-D-erythritol 4-phosphate -> Diphosphate + 4-(cytidine 5'-diphospho)-2-C-methyl-D-erythritol | cytosol | 2.7.7.60 | Aliivibrio_sp._A16_bc60__testmultiplegenomes.RAST.CDS.93 | -
R_rxn03908: ATP 4 Cytidine 5 diphospho 2 C methyl D erythritol 2 phosphotransferase | ATP + 4-(cytidine 5'-diphospho)-2-C-methyl-D-erythritol -> H+ + ADP + 2-phospho-4-(cytidine 5'-diphospho)-2-C-methyl-D-erythritol | cytosol | 2.7.1.148 | Aliivibrio_sp._A16_bc60__testmultiplegenomes.RAST.CDS.1386 | -
R_rxn03910: 2 Phospho 4 cytidine 5 diphospho 2 C methyl D erythritol CMP lyase cyclizing | 2-phospho-4-(cytidine 5'-diphospho)-2-C-methyl-D-erythritol <-> CMP + 2-C-methyl-D-erythritol 2,4-cyclodiphosphate | cytosol | 4.6.1.12 | Aliivibrio_sp._A16_bc60__testmultiplegenomes.RAST.CDS.92 | -
R_rxn03958: 1 Deoxy D xylulose 5 phosphate isomeroreductase | NADP+ + 2-C-methyl-D-erythritol 4-phosphate <-> H+ + NADPH + 1-deoxy-D-xylulose 5-phosphate | cytosol | 1.1.1.267 | Aliivibrio_sp._A16_bc60__testmultiplegenomes.RAST.CDS.10 | -
R_rxn04113: isopentenyl diphosphate NADP plus oxidoreductase | H+ + NADPH + 1-hydroxy-2-methyl-2-(E)-butenyl 4-diphosphate -> H2O + NADP+ + Isopentenyl diphosphate | cytosol | 1.17.1.2 | Aliivibrio_sp._A16_bc60__testmultiplegenomes.RAST.CDS.1077 | -
R_rxn00830: Isopentenyl diphosphate delta3 delta2 isomerase | Isopentenyl diphosphate <-> Dimethylallyl diphosphate | cytosol | 5.3.3.2 | Aliivibrio_sp._A16_bc60__testmultiplegenomes.RAST.CDS.204 or Aliivibrio_sp._A16_bc60__testmultiplegenomes.RAST.CDS.3647 | -
R_rxn01213: GPPSYN RXN | Isopentenyl diphosphate + Dimethylallyl diphosphate -> H+ + Diphosphate + Geranyl diphosphate | cytosol | 2.5.1.1 | Aliivibrio_sp._A16_bc60__testmultiplegenomes.RAST.CDS.1331 | -
R_rxn01466: Geranyl diphosphate isopentenyl diphosphate geranyltrans transferase | Isopentenyl diphosphate + Geranyl diphosphate -> H+ + Diphosphate + Farnesyl diphosphate | cytosol | 2.5.1.10 | Aliivibrio_sp._A16_bc60__testmultiplegenomes.RAST.CDS.1331 | -
R_rxn09037: 2E 6E farnesyl diphosphate isopentenyl diphosphate farnesyltranstransferase adding 5 isopentenyl units | 5 Isopentenyl diphosphate + Farnesyl diphosphate -> 5 H+ + 5 Diphosphate + All-trans-Octaprenyl diphosphate | cytosol | 2.5.1.90 | Aliivibrio_sp._A16_bc60__testmultiplegenomes.RAST.CDS.878 | -
R_rxn04308: 2E 6E farnesyl diphosphate isopentenyl diphosphate cistransferase adding 8 isopentenyl units | 7 Isopentenyl diphosphate + Trans,trans,cis-Geranylgeranyl diphosphate -> 7 H+ + 7 Diphosphate + Undecaprenyl diphosphate | cytosol | 2.5.1.31 | unknown gene | -
R_rxn08352: R08210 | H+ + NADH + 1-hydroxy-2-methyl-2-(E)-butenyl 4-diphosphate -> H2O + NAD+ + Dimethylallyl diphosphate | cytosol | 1.17.1.2 | Aliivibrio_sp._A16_bc60__testmultiplegenomes.RAST.CDS.1077 | -